Pathway: Biotin metabolism - Erwinia pyrifoliae Ep1/96
KEGG pathway epy00780
Organism: Erwinia pyrifoliae Ep1/96 (Prokaryotes > Bacteria > Enterobacteria > Erwinia)
Derived from the reference map by orthology, which does not show that the pathway is active here.
Class: Metabolism > Metabolism of cofactors and vitamins

[Biotin biosynthesis, pimeloyl-ACP/CoA => biotin (module M00123, complete in this genome)]
(1) Pimeloyl-[acyl-carrier protein] => 8-Amino-7-oxononanoate. Pimeloyl-[acyl-carrier protein] + L-Alanine <=> 8-Amino-7-oxononanoate + Acyl-carrier protein + CO2 (R10124, EC 2.3.1.47). Catalysed by 8-amino-7-oxononanoate synthase: bioF (EpC_23980).
(2) New starting compound: Pimeloyl-CoA => 8-Amino-7-oxononanoate. Pimeloyl-CoA + L-Alanine <=> 8-Amino-7-oxononanoate + CoA + CO2 (R03210, EC 2.3.1.47). Catalysed by 8-amino-7-oxononanoate synthase: bioF.
(3) 8-Amino-7-oxononanoate => 7,8-Diaminononanoate. S-Adenosyl-L-methionine + 8-Amino-7-oxononanoate <=> S-Adenosyl-4-methylthio-2-oxobutanoate + 7,8-Diaminononanoate (R03231, EC 2.6.1.62). Catalysed by adenosylmethionine---8-amino-7-oxononanoate aminotransferase: bioA (EpC_24000).
(4) 7,8-Diaminononanoate => Dethiobiotin. ATP + 7,8-Diaminononanoate + CO2 <=> ADP + Orthophosphate + Dethiobiotin (R03182, EC 6.3.3.3). Catalysed by dethiobiotin synthetase: EpC_18460, bioD (EpC_23960).
(5) Dethiobiotin => Biotin. Dethiobiotin + Sulfur donor + 2 S-Adenosyl-L-methionine + 2 e- + 2 H+ <=> Biotin + 2 L-Methionine + 2 5'-Deoxyadenosine (R01078, EC 2.8.1.6). Catalysed by biotin synthase: bioB (EpC_23990).

[Pimeloyl-ACP biosynthesis, BioC-BioH pathway, malonyl-ACP => pimeloyl-ACP (module M00572, partly present)]
(1) Malonyl-[acyl-carrier protein] => Malonyl-[acp] methyl ester. S-Adenosyl-L-methionine + Malonyl-[acyl-carrier protein] <=> S-Adenosyl-L-homocysteine + Malonyl-[acp] methyl ester (R09543, EC 2.1.1.197). Catalysed by malonyl-CoA O-methyltransferase: bioC (EpC_23970).
(2) Malonyl-[acp] methyl ester => 3-Ketoglutaryl-[acp] methyl ester. Malonyl-[acp] methyl ester + Malonyl-[acyl-carrier protein] <=> 3-Ketoglutaryl-[acp] methyl ester + CO2 + Acyl-carrier protein (R10115, EC 2.3.1.179, 2.3.1.41). Catalysed by 3-oxoacyl-[acyl-carrier-protein] synthase I: fabB (EpC_12160); 3-oxoacyl-[acyl-carrier-protein] synthase II: fabF (EpC_21460).
(3) 3-Ketoglutaryl-[acp] methyl ester => 3-Hydroxyglutaryl-[acp] methyl ester. 3-Ketoglutaryl-[acp] methyl ester + NADPH + H+ <=> 3-Hydroxyglutaryl-[acp] methyl ester + NADP+ (R10116, EC 1.1.1.100). Catalysed by 3-oxoacyl-[acyl-carrier protein] reductase: fabG (EpC_21480).
(4) 3-Hydroxyglutaryl-[acp] methyl ester => Enoylglutaryl-[acp] methyl ester. 3-Hydroxyglutaryl-[acp] methyl ester <=> Enoylglutaryl-[acp] methyl ester + H2O (R10117, EC 4.2.1.59). Catalysed by 3-hydroxyacyl-[acyl-carrier-protein] dehydratase: fabZ (EpC_08800).
(5) Enoylglutaryl-[acp] methyl ester => Glutaryl-[acp] methyl ester. Reaction R10118. No gene is listed for this step.
(6) Glutaryl-[acp] methyl ester => 3-Ketopimeloyl-[acp] methyl ester. Glutaryl-[acp] methyl ester + Malonyl-[acyl-carrier protein] <=> 3-Ketopimeloyl-[acp] methyl ester + CO2 + Acyl-carrier protein (R10119, EC 2.3.1.179, 2.3.1.41). Catalysed by 3-oxoacyl-[acyl-carrier-protein] synthase I: fabB; 3-oxoacyl-[acyl-carrier-protein] synthase II: fabF.
(7) 3-Ketopimeloyl-[acp] methyl ester => 3-Hydroxypimeloyl-[acp] methyl ester. 3-Ketopimeloyl-[acp] methyl ester + NADPH + H+ <=> 3-Hydroxypimeloyl-[acp] methyl ester + NADP+ (R10120, EC 1.1.1.100). Catalysed by 3-oxoacyl-[acyl-carrier protein] reductase: fabG.
(8) 3-Hydroxypimeloyl-[acp] methyl ester => Enoylpimeloyl-[acp] methyl ester. 3-Hydroxypimeloyl-[acp] methyl ester <=> Enoylpimeloyl-[acp] methyl ester + H2O (R10121, EC 4.2.1.59). Catalysed by 3-hydroxyacyl-[acyl-carrier-protein] dehydratase: fabZ.
(9) Enoylpimeloyl-[acp] methyl ester => Pimeloyl-[acyl-carrier protein] methyl ester. Reaction R10122. No gene is listed for this step.
(10) Pimeloyl-[acyl-carrier protein] methyl ester => Pimeloyl-[acyl-carrier protein]. Pimeloyl-[acyl-carrier protein] methyl ester + H2O <=> Pimeloyl-[acyl-carrier protein] + Methanol (R09725, EC 3.1.1.85). Catalysed by pimeloyl-[acyl-carrier protein] methyl ester esterase: bioH (EpC_34350).

[Further reactions]
  8-Amino-7-(carboxyamino)nonanoate => Dethiobiotin. 8-Amino-7-(carboxyamino)nonanoate + ATP <=> Dethiobiotin + ADP + Orthophosphate (R12934, EC 6.3.3.3). Catalysed by dethiobiotin synthetase: EpC_18460, bioD.
  Biotin => Biotinyl-5'-AMP. ATP + Biotin <=> Diphosphate + Biotinyl-5'-AMP (R01074, EC 6.3.4.15). Catalysed by BirA family transcriptional regulator, biotin operon repressor / biotin---[acetyl-CoA-carboxylase] ligase: birA (EpC_02390).
  Biotinyl-5'-AMP => Holo-[carboxylase]. Biotinyl-5'-AMP + Apo-[carboxylase] <=> AMP + Holo-[carboxylase] (R05145, EC 6.3.4.15). Catalysed by BirA family transcriptional regulator, biotin operon repressor / biotin---[acetyl-CoA-carboxylase] ligase: birA.
  Biotin sulfoxide => Biotin. Biotin sulfoxide + NADPH + H+ <=> Biotin + NADP+ + H2O (R10127, EC 1.-.-.-). Catalysed by biotin/methionine sulfoxide reductase: bisC (EpC_29190).

[Modules complete in this genome]
  Biotin biosynthesis, pimeloyl-ACP/CoA => biotin (M00123)
